Sphingolipid metabolism in Streptococcus sanguinis SK150
Subsystem of AGORA2 Streptococcus sanguinis SK150, a genome-scale metabolic model of Streptococcus sanguinis SK150, version 2.01. It holds 9 reactions and 10 genes.

- N-Acetyl-D-galactosaminyl-1,4-beta-N-acetylneuraminyl-2,3-alpha-D- galactosyl-1,4-beta-D-glucosylceramide + H2O ⇌ N-acetylneuraminate + GA2 in the cytosol. N-Acetyl-D-galactosaminyl-(N-acetylneuraminyl)-D-galactosyl-D-glucosylceramide Hydrolase, encoded by HMPREF9383_RS01040 or HMPREF9383_RS04705.
- beta-D-Galactosyl-1,4-beta-D-glucosylceramide + N-acetylneuraminate ⇌ alpha-N-acetylneuraminosyl-(2->3)-beta-D-galactosyl-(1->4)-beta-D-glucosylceramide(1-) + H2O in the cytosol. (N-Acetylneuraminyl)-D-galactosyl-D-glucosylceramide hydrolase, encoded by HMPREF9383_RS04705 or HMPREF9383_RS01040.
- beta-D-Galactosyl-1,4-beta-D-glucosylceramide + H2O ⇌ D-Galactose + D-glucosyl-N-acylsphingosine in the cytosol. beta-D-Galactosyl-1,4-beta-D-glucosylceramide galactohydrolase, encoded by HMPREF9383_RS10025 or WP_002910763.1 or WP_032912356.1 or HMPREF9383_RS00580.
- beta-D-Galactosyl-1,4-beta-D-glucosylceramide + H2O ⇌ beta D-Galactose + D-glucosyl-N-acylsphingosine in the cytosol. beta-D-Galactosyl-1,4-beta-D-glucosylceramide galactohydrolase, encoded by HMPREF9383_RS00580 or WP_032912356.1 or WP_002910763.1 or HMPREF9383_RS10025.
- H2O + sphingomyelin betaine → choline phosphate(1-) + N-acylsphingosine + H+ in the cytosol. Sphingomyelin Phosphodiesterase (EC 3.1.4.12), encoded by WP_002910795.1 or HMPREF9383_RS00450.
- N-acylsphingosine + UDPglucose → D-glucosyl-N-acylsphingosine + H+ + UDP in the cytosol. Ceramide Glucosyltransferase (EC 2.4.1.80), encoded by WP_002909583.1.
- N-acetylneuraminosyl-D-galactosyl-N-acetyl-D-galactosaminyl-(N-acetylneuraminosyl)-D-galactosyl-D-glucosylceramide dianion + H2O → N-acetylneuraminate + ganglioside GM1 in the cytosol. Sialidase, Cytosol (Neu2), encoded by HMPREF9383_RS04705 or HMPREF9383_RS01040.
- ATP + sphinganine(1+) → ADP + H+ + (2S,3R)-2-azaniumyl-3-hydroxyoctadecyl phosphate in the cytosol. Sphingolipid Long Chain Base Kinase (Sphinganine) (EC 2.7.1.91), encoded by HMPREF9383_RS07645.
- ATP + sphingosine(1+) → ADP + H+ + sphingosine 1-phosphate(1-) in the cytosol. Sphingosine Kinase 2 (EC 2.7.1.91), encoded by HMPREF9383_RS07645.